98671.20 (emmamglass/ProbioticsAndWomensHealth): Glycine, serine and threonine metabolism
Organism: Pseudoglutamicibacter albus
27 reactions and 30 genes.
The model file names no subsystems; reactions are grouped by the subsystem or pathway that their identifiers have in BiGG, VMH, KEGG or MetaCyc, so a group may be only a fragment of its pathway.
The model names genes by KEGG entries, such as nae:BHE16_05830. These are probably homologs, not this organism's own genes.

1. 3Php Transaminase (rxn20630_c), EC 2.6.1.52
   2-Oxoglutarate + phosphoserine ⇌ 3-Phosphonooxypyruvate + L-Glutamate  (cytosol)
   Genes: nae:BHE16_05830

2. Phosphoglycerate Dehydrogenase (rxn31801_c), EC 1.1.1.95
   NAD + 3-Phosphoglycerate ⇌ NADH + H+ + 3-Phosphonooxypyruvate  (cytosol)
   Genes: gcr:GcLGCM259_1189

3. D-Glycerate Dehydrogenase (rxn38885_c), EC 1.1.1.79, 1.1.1.81
   NADP + Glycerate ⇌ NADPH + Hydroxypyruvate + H+  (cytosol)
   Genes: are:AL755_14445

4. D-Glycerate Dehydrogenase (rxn27943_c), EC 1.1.1.26, 1.1.1.29, 1.1.1.81
   NAD + Glycerate ⇌ NADH + H+ + Hydroxypyruvate  (cytosol)
   Genes: are:AL755_14445

5. Aminoacetone:Oxygen Oxidoreductase(Deaminating) (rxn33386_c), EC 1.4.3.21, 1.4.3.4
   Aminoacetone + H2O + O2 → NH3 + H2O2 + 2-Oxopropanal  (cytosol)
   Genes: cgy:CGLY_12535

6. Aspartate Kinase (rxn27724_c), EC 2.7.2.4
   ATP + L-Aspartate ⇌ 4-Phospho-L-aspartate + ADP  (cytosol)
   Genes: nae:BHE16_06680

7. Aspartate-Semialdehyde Dehydrogenase (rxn33374_c), EC 1.2.1.11
   NADPH + H+ + 4-Phospho-L-aspartate ⇌ L-Aspartate4-semialdehyde + NADP + Phosphate  (cytosol)
   Genes: art:Arth_3021 or kci:CKCE_0405

8. Homoserine Dehydrogenase (rxn27933_c), EC 1.1.1.3
   NAD + L-Homoserine ⇌ NADH + H+ + L-Aspartate4-semialdehyde  (cytosol)
   Genes: glu:F0M17_06245

9. Homoserine Dehydrogenase (rxn27932_c), EC 1.1.1.3
   NADP + L-Homoserine ⇌ NADPH + H+ + L-Aspartate4-semialdehyde  (cytosol)
   Genes: glu:F0M17_06245

10. ATP:L-homoserine O-phosphotransferase (rxn38153_c), EC 2.7.1.39
   L-Homoserine + ATP → O-Phospho-L-homoserine + ADP + H+  (cytosol)
   Genes: arq:BWQ92_18425 or ccro:CMC5_015020

11. O-Phospho-L-homoserine phospho-lyase (adding water) (rxn31088_c), EC 4.2.3.1, 4.2.99.2
   H2O + O-Phospho-L-homoserine → L-Threonine + Phosphate  (cytosol)
   Genes: glu:F0M17_06250

12. L-serine dehydratase (rxn30143_c), EC 4.3.1.19
   L-Threonine → NH3 + 2-Oxobutyrate  (cytosol)
   Genes: gar:AOZ07_04165

13. L-Threonine:NAD+ oxidoreductase (rxn33043_c), EC 1.1.1.103
   NAD + L-Threonine ⇌ NADH + H+ + L-2-Amino-acetoacetate  (cytosol)
   Genes: arl:AFL94_04155

14. Acetyl-Coa:Glycine C-Acetyltransferase (rxn35211_c), EC 2.3.1.29
   Acetyl-CoA + Glycine ⇌ L-2-Amino-acetoacetate + CoA  (cytosol)
   Genes: aai:AARI_09040

15. N2-acetyl-L-2,4-diaminobutanoate amidohydrolase (rxn16642_c), EC 3.5.1.-, 3.5.1.125
   (2S)-2-acetamido-4-aminobutanoate + H2O ⇌ L-2,4-Diaminobutyrate + Acetate  (cytosol)
   Genes: daa:AKL17_0185

16. Creatine amidinohydrolase (rxn01142_c), EC 3.5.3.3
   Creatine + H2O → Urea + Sarcosine  (cytosol)
   Genes: rsq:Rsph17025_2498 or cfn:CFAL_02435

17. Betaine-Aldehyde Dehydrogenase (rxn27728_c), EC 1.2.1.8
   Betaine aldehyde + H2O + NAD ⇌ BET + NADH + 2 H+  (cytosol)
   Genes: mno:Mnod_8404

18. P-Cumic Alcohol:Nadp+ Oxidoreductase (rxn33145_c), EC 1.2.1.8
   H2O + NADP + Betaine aldehyde ⇌ NADPH + 2 H+ + BET  (cytosol)
   Genes: mno:Mnod_8404

19. L-O-Phosphoserine phosphohydrolase (rxn30983_c), EC 3.1.3.3
   H2O + phosphoserine → Phosphate + L-Serine  (cytosol)
   Genes: nae:BHE16_03025

20. L-Serine Ammonia-Lyase (rxn32961_c), EC 4.2.1.13, 4.3.1.17, 4.3.1.19
   L-Serine → NH3 + Pyruvate  (cytosol)
   Genes: nae:BHE16_10275 or gar:AOZ07_04165

21. Tryptophan Synthase (rxn33994_c), EC 4.2.1.20
   L-Serine + Indoleglycerol phosphate ⇌ H2O + L-Tryptophan + Glyceraldehyde3-phosphate  (cytosol)
   Genes: nae:BHE16_00910 or art:Arth_1688

22. 5,10-Methylenetetrahydrofolate:glycine hydroxymethyltransferase (rxn38130_c), EC 2.1.2.1
   L-Serine + Tetrahydrofolate ⇌ H2O + Glycine + 5-10-Methylenetetrahydrofolate  (cytosol)
   Genes: nae:BHE16_05535

23. Glycine-Cleavage Complex (Lipoylprotein), Mitochondrial (rxn30384_c), EC 1.4.4.2
   Lipoylprotein + Glycine + H+ ⇌ S-Aminomethyldihydrolipoylprotein + CO2  (cytosol)
   Genes: kfv:AS188_00350

24. S-Aminomethyldihydrolipoylprotein:(6S)-Tetrahydrofolate Aminomethyltransferase (Ammonia-Forming) (rxn06600_c), EC 2.1.2.10
   Tetrahydrofolate + S-Aminomethyldihydrolipoylprotein ⇌ NH3 + 5-10-Methylenetetrahydrofolate + Dihydrolipolprotein  (cytosol)
   Genes: nae:BHE16_10265 or naj:B1756_10535

25. dihydrolipoylprotein:NAD+ oxidoreductase (rxn30386_c), EC 1.8.1.4
   Dihydrolipolprotein + NAD ⇌ NADH + H+ + Lipoylprotein  (cytosol)
   Genes: mac:MA_1652 or dru:Desru_3401 or gcr:GcLGCM259_1815

26. L-Serine Hydro-Lyase (Adding Hydrogen Sulfide, L-Cysteine-Forming) (rxn05909_c), EC 4.2.1.22
   L-Serine + H+ + H2S ⇌ H2O + L-Cysteine  (cytosol)
   Genes: gar:AOZ07_12395

27. CYSTATHIONINE-BETA-SYNTHASE-RXN (rxn30635_c), EC 4.2.1.22
   L-Serine + Homocysteine ⇌ H2O + (2R)-2-azaniumyl-4-{[(2R)-2-azaniumyl-2-carboxylatoethyl]sulfanyl}butanoate  (cytosol)
   Genes: gar:AOZ07_12395